A1 (SystemsBioinformatics/pub-data): map00300
Organism: an organism or community that the file does not name
9 reactions and 10 genes.

1. Homoserine dehydrogenase (NADPH) (HSDy), EC 1.1.1.3
   L-Homoserine + NADP+ ⇌ NADPH + L-Aspartate 4-semialdehyde + H+  (cytosol)
   Genes: BP1913

2. Aspartate-semialdehyde dehydrogenase (ASAD), EC 1.2.1.11
   Phosphate + NADP+ + L-Aspartate 4-semialdehyde ⇌ NADPH + H+ + 4-Phospho-L-aspartate  (cytosol)
   Genes: BP1484

3. Aspartate kinase (ASPK), EC 2.7.2.4
   ATP C10H12N5O13P3 + L-Aspartate ⇌ ADP C10H12N5O10P2 + 4-Phospho-L-aspartate  (cytosol)
   Genes: BP1913

4. Succinyl-diaminopimelate desuccinylase (SDPDS), EC 3.5.1.18
   N-Succinyl-LL-2,6-diaminoheptanedioate + H2O → Succinate + LL-2,6-Diaminoheptanedioate  (cytosol)
   Genes: BP1763

5. Diaminopimelate epimerase (DAPE), EC 5.1.1.7
   LL-2,6-Diaminoheptanedioate ⇌ Meso-2,6-Diaminoheptanedioate  (cytosol)
   Genes: BP3074

6. Diaminopimelate decarboxylase (DAPDC), EC 4.1.1.20
   H+ + Meso-2,6-Diaminoheptanedioate → L-Lysine + CO2  (cytosol)
   Genes: BP3653

7. UDP-N-acetylmuramoyl-L-alanyl-D-glutamyl-meso-2,6-diaminopimelate synthetase (UAAGDS), EC 6.3.2.13
   ATP C10H12N5O13P3 + UDP-N-acetylmuramoyl-L-alanyl-D-glutamate + Meso-2,6-Diaminoheptanedioate → H+ + ADP C10H12N5O10P2 + UDP-N-acetylmuramoyl-L-alanyl-D-gamma-glutamyl-meso-2,6-diaminopimelate + Phosphate  (cytosol)
   Genes: BP3027

8. Tetrahydrodipicolinate succinylase (THDPS), EC 2.3.1.117
   Succinyl-CoA + 2,3,4,5-Tetrahydrodipicolinate + H2O → CoA + N-Succinyl-2-L-amino-6-oxoheptanedioate  (cytosol)
   Genes: BP1764

9. Succinyldiaminopimelate transaminase (SDPTA), EC 2.6.1.17
   2-Oxoglutarate + N-Succinyl-LL-2,6-diaminoheptanedioate ⇌ L-Glutamate + N-Succinyl-2-L-amino-6-oxoheptanedioate  (cytosol)
   Genes: (BP1977) or (BP0451) or (BP0945)